Pathway: Nucleotide excision repair - Sulfolobus acidocaldarius Ron12/I
KEGG pathway sacr03420
Organism: Sulfolobus acidocaldarius Ron12/I (Prokaryotes > Archaea > Thermoproteota > Sulfolobus)
Genes are placed on KEGG's reference pathway by orthology. The organism may not use every step.
Only part of this genome's gene assignments is listed here.
Class: Genetic Information Processing > Replication and repair

[Genes]
  SacRon12I_00920: XPD/Rad3 related DNA helicase [K10844; EC 5.6.2.3]
